Fatty acid biosynthesis in an organism or community that the file does not name
Subsystem of bin26.fa_assembly.RAST.mdl (vicru93/Community-scale-metabolic-modelling-in-AD), a genome-scale metabolic model of an organism or community that the file does not name. It holds 34 reactions and 32 genes.
The model file names no subsystems; reactions are grouped by the subsystem or pathway that their identifiers have in BiGG, VMH, KEGG or MetaCyc, so a group may be only a fragment of its pathway.

1. (3R)-3-Hydroxybutanoyl-[acyl-carrier-protein] hydro-lyase, EC 4.2.1.58, 4.2.1.61, 4.2.1.59, 2.3.1.86, 2.3.1.85
   (R)-3-Hydroxyoctanoyl-[acyl-carrier protein] ⇌ H2O + (2E)-Octenoyl-[acp]  (cytosol)
   Genes: bin26.fa_assembly.RAST.CDS.2913 and bin26.fa_assembly.RAST.CDS.2913_mRNA

2. Octanoyl-[acyl-carrier protein]:malonyl-CoA C-acyltransferase(decarboxylating, oxoacyl- and enoyl-reducing), EC 1.3.1.9, 2.3.1.86
   NADH + H+ + (2E)-Octenoyl-[acp] → NAD + Octanoyl-ACP  (cytosol)
   Genes: bin26.fa_assembly.RAST.CDS.2917

3. Octanoyl-[acyl-carrier protein]:malonyl-[acyl-carrier-protein] C-acyltransferase (decarboxylating), EC 2.3.1.41, 2.3.1.179, 2.3.1.86, 2.3.1.85, 2.3.1.180
   Octanoyl-ACP + Malonyl-acyl-carrierprotein- → CO2 + 3-oxodecanoyl-acp + ACP  (cytosol)
   Genes: (bin26.fa_assembly.RAST.CDS.2918 and bin26.fa_assembly.RAST.CDS.2918_mRNA) or (bin26.fa_assembly.RAST.CDS.2915 and bin26.fa_assembly.RAST.CDS.2915_mRNA)

4. (3R)-3-Hydroxydecanoyl-[acyl-carrier-protein]:NADP+ oxidoreductase, EC 1.1.1.100, 2.3.1.86, 2.3.1.85
   NADP + (R)-3-Hydroxydecanoyl-[acyl-carrier protein] ⇌ NADPH + H+ + 3-oxodecanoyl-acp  (cytosol)
   Genes: (bin26.fa_assembly.RAST.CDS.884 and bin26.fa_assembly.RAST.CDS.884_mRNA and bin26.fa_assembly.RAST.CDS.1892 and bin26.fa_assembly.RAST.CDS.58_mRNA and bin26.fa_assembly.RAST.CDS.1892_mRNA and bin26.fa_assembly.RAST.CDS.58) or bin26.fa_assembly.RAST.CDS.2916

5. [Acyl-carrier-protein] acetyltransferase
   CoA + H+ + hexadecanoyl-acp ⇌ Palmitoyl-CoA + ACP  (cytosol)
   Genes: bin26.fa_assembly.RAST.CDS.2919_mRNA and bin26.fa_assembly.RAST.CDS.2919

6. Malonyl-CoA:[acyl-carrier-protein] S-malonyltransferase, EC 2.3.1.39, 2.3.1.86, 2.3.1.85
   H+ + Malonyl-CoA + ACP ⇌ CoA + Malonyl-acyl-carrierprotein-  (cytosol)
   Genes: bin26.fa_assembly.RAST.CDS.45 and bin26.fa_assembly.RAST.CDS.2919_mRNA and bin26.fa_assembly.RAST.CDS.2919 and bin26.fa_assembly.RAST.CDS.45_mRNA

7. butyryl-[acyl-carrier protein]:malonyl-[acyl-carrier-protein] C-acyltransferase (decarboxylating), EC 2.3.1.41, 2.3.1.179, 2.3.1.86, 2.3.1.85, 2.3.1.180
   Butyryl-ACP + Malonyl-acyl-carrierprotein- → CO2 + 3-Oxohexanoyl-[acp] + ACP  (cytosol)
   Genes: (bin26.fa_assembly.RAST.CDS.2918 and bin26.fa_assembly.RAST.CDS.2918_mRNA) or (bin26.fa_assembly.RAST.CDS.2915 and bin26.fa_assembly.RAST.CDS.2915_mRNA)

8. (3R)-3-Hydroxyhexanoyl-[acyl-carrier-protein]:NADP+ oxidoreductase, EC 1.1.1.100, 2.3.1.86, 2.3.1.85
   NADP + D-3-Hydroxyhexanoyl-[acp] ⇌ NADPH + 3-Oxohexanoyl-[acp]  (cytosol)
   Genes: (bin26.fa_assembly.RAST.CDS.884 and bin26.fa_assembly.RAST.CDS.884_mRNA and bin26.fa_assembly.RAST.CDS.1892 and bin26.fa_assembly.RAST.CDS.58_mRNA and bin26.fa_assembly.RAST.CDS.1892_mRNA and bin26.fa_assembly.RAST.CDS.58) or bin26.fa_assembly.RAST.CDS.2916

9. acetyl-CoA:[acyl-carrier-protein] S-acetyltransferase, EC 2.3.1.179, 2.3.1.38, 2.3.1.86, 2.3.1.85, 2.3.1.180
   Acetyl-CoA + ACP ⇌ CoA + Acetyl-ACP  (cytosol)
   Genes: bin26.fa_assembly.RAST.CDS.45 and bin26.fa_assembly.RAST.CDS.45_mRNA

10. Acyl-[acyl-carrier-protein]:malonyl-[acyl-carrier-protein] C-acyltransferase (decarboxylating), EC 2.3.1.41, 2.3.1.179, 2.3.1.86, 2.3.1.85, 2.3.1.180
   Malonyl-acyl-carrierprotein- + Acetyl-ACP → CO2 + Acetoacetyl-ACP + ACP  (cytosol)
   Genes: (bin26.fa_assembly.RAST.CDS.2918 and bin26.fa_assembly.RAST.CDS.2918_mRNA) or (bin26.fa_assembly.RAST.CDS.2915 and bin26.fa_assembly.RAST.CDS.2915_mRNA)

11. (3R)-3-Hydroxybutanoyl-[acyl-carrier protein]:NADP+ oxidoreductase, EC 1.1.1.100, 2.3.1.86, 2.3.1.85
   NADP + (R)-3-Hydroxybutanoyl-[acyl-carrier protein] ⇌ NADPH + Acetoacetyl-ACP  (cytosol)
   Genes: (bin26.fa_assembly.RAST.CDS.884 and bin26.fa_assembly.RAST.CDS.884_mRNA and bin26.fa_assembly.RAST.CDS.1892 and bin26.fa_assembly.RAST.CDS.58_mRNA and bin26.fa_assembly.RAST.CDS.1892_mRNA and bin26.fa_assembly.RAST.CDS.58) or bin26.fa_assembly.RAST.CDS.2916

12. hexanoyl-[acyl-carrier protein]:malonyl-[acyl-carrier-protein] C-acyltransferase (decarboxylating), EC 2.3.1.41, 2.3.1.179, 2.3.1.86, 2.3.1.85, 2.3.1.180
   H+ + Hexanoyl-ACP + Malonyl-acyl-carrierprotein- → CO2 + 3-oxooctanoyl-acp + ACP  (cytosol)
   Genes: (bin26.fa_assembly.RAST.CDS.2918 and bin26.fa_assembly.RAST.CDS.2918_mRNA) or (bin26.fa_assembly.RAST.CDS.2915 and bin26.fa_assembly.RAST.CDS.2915_mRNA)

13. (3R)-3-Hydroxyoctanoyl-[acyl-carrier-protein]:NADP+ oxidoreductase, EC 1.1.1.100, 2.3.1.86, 2.3.1.85
   NADP + (R)-3-Hydroxyoctanoyl-[acyl-carrier protein] ⇌ NADPH + H+ + 3-oxooctanoyl-acp  (cytosol)
   Genes: (bin26.fa_assembly.RAST.CDS.884 and bin26.fa_assembly.RAST.CDS.884_mRNA and bin26.fa_assembly.RAST.CDS.1892 and bin26.fa_assembly.RAST.CDS.58_mRNA and bin26.fa_assembly.RAST.CDS.1892_mRNA and bin26.fa_assembly.RAST.CDS.58) or bin26.fa_assembly.RAST.CDS.2916

14. FabH, EC 2.3.1.180
   Acetyl-CoA + Malonyl-acyl-carrierprotein- → CoA + CO2 + Acetoacetyl-ACP  (cytosol)
   Genes: bin26.fa_assembly.RAST.CDS.2918

15. Decanoyl-[acyl-carrier protein]:malonyl-[acyl-carrier-protein] C-acyltransferase (decarboxylating), EC 2.3.1.41, 2.3.1.179, 2.3.1.86, 2.3.1.85, 2.3.1.180
   Decanoyl-ACP + Malonyl-acyl-carrierprotein- → CO2 + 3-oxododecanoyl-acp + ACP  (cytosol)
   Genes: (bin26.fa_assembly.RAST.CDS.2918 and bin26.fa_assembly.RAST.CDS.2918_mRNA) or (bin26.fa_assembly.RAST.CDS.2915 and bin26.fa_assembly.RAST.CDS.2915_mRNA)

16. (3R)-3-Hydroxydodecanoyl-[acyl-carrier-protein]:NADP+ oxidoreductase, EC 1.1.1.100, 2.3.1.86, 2.3.1.85
   NADP + D-3-Hydroxydodecanoyl-[acp] ⇌ NADPH + 3-oxododecanoyl-acp  (cytosol)
   Genes: (bin26.fa_assembly.RAST.CDS.884 and bin26.fa_assembly.RAST.CDS.884_mRNA and bin26.fa_assembly.RAST.CDS.1892 and bin26.fa_assembly.RAST.CDS.58_mRNA and bin26.fa_assembly.RAST.CDS.1892_mRNA and bin26.fa_assembly.RAST.CDS.58) or bin26.fa_assembly.RAST.CDS.2916

17. dodecanoyl-[acyl-carrier-protein]:malonyl-[acyl-carrier-protein] C-acyltransferase (decarboxylating), EC 2.3.1.41, 2.3.1.179, 2.3.1.86, 2.3.1.85, 2.3.1.180
   Dodecanoyl-ACP + Malonyl-acyl-carrierprotein- → CO2 + 3-oxotetradecanoyl-acp + ACP  (cytosol)
   Genes: (bin26.fa_assembly.RAST.CDS.2918 and bin26.fa_assembly.RAST.CDS.2918_mRNA) or (bin26.fa_assembly.RAST.CDS.2915 and bin26.fa_assembly.RAST.CDS.2915_mRNA)

18. (3R)-3-Hydroxytetradecanoyl-[acyl-carrier-protein]:NADP+ oxidoreductase, EC 1.1.1.100, 2.3.1.86, 2.3.1.85
   NADP + HMA ⇌ NADPH + 3-oxotetradecanoyl-acp  (cytosol)
   Genes: (bin26.fa_assembly.RAST.CDS.884 and bin26.fa_assembly.RAST.CDS.884_mRNA and bin26.fa_assembly.RAST.CDS.1892 and bin26.fa_assembly.RAST.CDS.58_mRNA and bin26.fa_assembly.RAST.CDS.1892_mRNA and bin26.fa_assembly.RAST.CDS.58) or bin26.fa_assembly.RAST.CDS.2916

19. Tetradecanoyl-[acyl-carrier protein]:malonyl-[acyl-carrier-protein] C-acyltransferase (decarboxylating), EC 2.3.1.41, 2.3.1.179, 2.3.1.86, 2.3.1.85, 2.3.1.180
   Myristoyl-ACP + Malonyl-acyl-carrierprotein- → CO2 + 3-oxohexadecanoyl-acp + ACP  (cytosol)
   Genes: (bin26.fa_assembly.RAST.CDS.2918 and bin26.fa_assembly.RAST.CDS.2918_mRNA) or (bin26.fa_assembly.RAST.CDS.2915 and bin26.fa_assembly.RAST.CDS.2915_mRNA)

20. (3R)-3-Hydroxypalmitoyl-[acyl-carrier-protein]:NADP+ oxidoreductase, EC 1.1.1.100, 2.3.1.86, 2.3.1.85
   NADP + R-3-hydroxypalmitoyl-acyl-carrierprotein- ⇌ NADPH + 3-oxohexadecanoyl-acp  (cytosol)
   Genes: (bin26.fa_assembly.RAST.CDS.884 and bin26.fa_assembly.RAST.CDS.884_mRNA and bin26.fa_assembly.RAST.CDS.1892 and bin26.fa_assembly.RAST.CDS.58_mRNA and bin26.fa_assembly.RAST.CDS.1892_mRNA and bin26.fa_assembly.RAST.CDS.58) or bin26.fa_assembly.RAST.CDS.2916

21. biotin-carboxyl-carrier-protein:carbon-dioxide ligase (ADP-forming), EC 6.3.4.14
   ATP + H2CO3 + Holo-[carboxylase] → ADP + Phosphate + H+ + Carboxybiotin-carboxyl-carrier protein  (cytosol)
   Genes: bin26.fa_assembly.RAST.CDS.2914 and bin26.fa_assembly.RAST.CDS.2914_mRNA and bin26.fa_assembly.RAST.CDS.2912 and bin26.fa_assembly.RAST.CDS.2912_mRNA

22. (3R)-3-Hydroxybutanoyl-[acyl-carrier-protein] hydro-lyase, EC 4.2.1.58
   (R)-3-Hydroxybutanoyl-[acyl-carrier protein] ⇌ H2O + But-2-enoyl-[acyl-carrier protein]  (cytosol)
   Genes: bin26.fa_assembly.RAST.CDS.2913 and bin26.fa_assembly.RAST.CDS.2913_mRNA

23. Butyryl-[acyl-carrier protein]:malonyl-CoA C-acyltransferase(decarboxylating, oxoacyl- and enoyl-reducing), EC 1.3.1.9, 2.3.1.86
   NADH + 2 H+ + But-2-enoyl-[acyl-carrier protein] → NAD + Butyryl-ACP  (cytosol)
   Genes: bin26.fa_assembly.RAST.CDS.2917

24. (3R)-3-Hydroxypalmitoyl-[acyl-carrier-protein] hydro-lyase, EC 4.2.1.61, 4.2.1.59, 2.3.1.86, 2.3.1.85
   HMA ⇌ H2O + (2E)-Tetradecenoyl-[acp]  (cytosol)
   Genes: bin26.fa_assembly.RAST.CDS.2913 and bin26.fa_assembly.RAST.CDS.2913_mRNA

25. Tetradecanoyl-[acyl-carrier protein]:malonyl-CoA C-acyltransferase(decarboxylating, oxoacyl- and enoyl-reducing), EC 1.3.1.9, 2.3.1.86
   NADH + 2 H+ + (2E)-Tetradecenoyl-[acp] → NAD + Myristoyl-ACP  (cytosol)
   Genes: bin26.fa_assembly.RAST.CDS.2917

26. (3R)-3-Hydroxybutanoyl-[acyl-carrier-protein] hydro-lyase, EC 4.2.1.58, 4.2.1.59, 2.3.1.86, 2.3.1.85
   D-3-Hydroxyhexanoyl-[acp] ⇌ H2O + (2E)-Hexenoyl-[acp]  (cytosol)
   Genes: bin26.fa_assembly.RAST.CDS.2913 and bin26.fa_assembly.RAST.CDS.2913_mRNA

27. Hexanoyl-[acyl-carrier protein]:malonyl-CoA C-acyltransferase(decarboxylating, oxoacyl- and enoyl-reducing), EC 1.3.1.9, 2.3.1.86
   NADH + H+ + (2E)-Hexenoyl-[acp] → NAD + Hexanoyl-ACP  (cytosol)
   Genes: bin26.fa_assembly.RAST.CDS.2917

28. Palmitate:CoA ligase (AMP-forming), EC 6.2.1.3
   ATP + CoA + Palmitate → PPi + AMP + H+ + Palmitoyl-CoA  (cytosol)
   Genes: bin26.fa_assembly.RAST.CDS.1325 and bin26.fa_assembly.RAST.CDS.1557 and bin26.fa_assembly.RAST.CDS.1325_mRNA and bin26.fa_assembly.RAST.CDS.2906_mRNA and bin26.fa_assembly.RAST.CDS.1864_mRNA and bin26.fa_assembly.RAST.CDS.1557_mRNA and bin26.fa_assembly.RAST.CDS.1754 and bin26.fa_assembly.RAST.CDS.1754_mRNA and bin26.fa_assembly.RAST.CDS.2906 and bin26.fa_assembly.RAST.CDS.1864

29. (3R)-3-Hydroxybutanoyl-[acyl-carrier-protein] hydro-lyase, EC 4.2.1.58, 4.2.1.59, 4.2.1.60, 4.2.1.61, 2.3.1.86, 2.3.1.85
   D-3-Hydroxydodecanoyl-[acp] ⇌ H2O + (2E)-Dodecenoyl-[acp]  (cytosol)
   Genes: bin26.fa_assembly.RAST.CDS.2913 and bin26.fa_assembly.RAST.CDS.2913_mRNA

30. Dodecanoyl-[acyl-carrier protein]:malonyl-CoA C-acyltransferase(decarboxylating, oxoacyl- and enoyl-reducing), EC 1.3.1.9, 2.3.1.86
   NADH + 2 H+ + (2E)-Dodecenoyl-[acp] → NAD + Dodecanoyl-ACP  (cytosol)
   Genes: bin26.fa_assembly.RAST.CDS.2917

31. (3R)-3-Hydroxypalmitoyl-[acyl-carrier-protein] hydro-lyase, EC 4.2.1.61, 2.3.1.86, 2.3.1.85
   R-3-hydroxypalmitoyl-acyl-carrierprotein- ⇌ H2O + (2E)-Hexadecenoyl-[acp]  (cytosol)
   Genes: bin26.fa_assembly.RAST.CDS.2913 and bin26.fa_assembly.RAST.CDS.2913_mRNA

32. Hexadecanoyl-[acyl-carrier protein]:malonyl-CoA C-acyltransferase(decarboxylating, oxoacyl- and enoyl-reducing), EC 1.3.1.9, 2.3.1.86
   NADH + H+ + (2E)-Hexadecenoyl-[acp] → NAD + hexadecanoyl-acp  (cytosol)
   Genes: bin26.fa_assembly.RAST.CDS.2917

33. (3R)-3-Hydroxybutanoyl-[acyl-carrier-protein] hydro-lyase, EC 4.2.1.58, 4.2.1.61, 4.2.1.60, 2.3.1.86, 2.3.1.85
   (R)-3-Hydroxydecanoyl-[acyl-carrier protein] ⇌ H2O + H+ + (2E)-Decenoyl-[acp]  (cytosol)
   Genes: bin26.fa_assembly.RAST.CDS.2913 and bin26.fa_assembly.RAST.CDS.2913_mRNA

34. Decanoyl-[acyl-carrier protein]:malonyl-CoA C-acyltransferase(decarboxylating, oxoacyl- and enoyl-reducing), EC 1.3.1.9, 2.3.1.86
   NADH + 2 H+ + (2E)-Decenoyl-[acp] → NAD + Decanoyl-ACP  (cytosol)
   Genes: bin26.fa_assembly.RAST.CDS.2917